One subsystem of ST32113_grampos_2022gapclosed (jeremymchacon/comets_protocols), a genome-scale metabolic model of an organism or community that the file does not name: 5 reactions and 5 genes.
The model file names no subsystems; reactions are grouped by the subsystem or pathway that their identifiers have in BiGG, VMH, KEGG or MetaCyc, so a group may be only a fragment of its pathway.

1. FRD5, EC 1.3.99.1
   Fumarate + Menaquinol 6 => Succinate + Menaquinone 6  (cytosol)
   Genes: ST2845492856

2. 2-oxoglutarate synthase (rev), EC 1.2.7.3
   2-Oxoglutarate + CoA + H+ + Oxidized ferredoxin => CO2 + Succinyl-CoA + Reduced ferredoxin  (cytosol)

3. Pyruvate carboxylase, EC 6.4.1.1
   ATP + Bicarbonate + Pyruvate => ADP + H+ + Oxaloacetate + Phosphate  (cytosol)
   Genes: G_ST2845490237 or ST2845491149

4. Pyruvate dehydrogenase (dihydrolipoamide dehydrogenase) reversible, EC 1.8.1.4
   NAD+ + Dihydrolipoamide => H+ + NADH + Lipoamide  (cytosol)
   Genes: G_ST2845491111 and ST2845492570

5. Oxoglutarate dehydrogenase (lipoamide), EC 1.2.4.2
   2-Oxoglutarate + H+ + Lipoamide <=> CO2 + S Succinyldihydrolipoamide  (cytosol)

Genes: ST2845492856, G_ST2845490237, ST2845491149, G_ST2845491111, ST2845492570

Subsystem: TCA cycle